Nucleotide Metabolism in an organism or community that the file does not name
Subsystem of iNpar (maureencarey/paradigm), a genome-scale metabolic model of an organism or community that the file does not name. It holds 6 reactions.
The model file names no subsystems; reactions are grouped by the subsystem or pathway that their identifiers have in BiGG, VMH, KEGG or MetaCyc, so a group may be only a fragment of its pathway.

1. NTP2
   DATP + H2O -> DADP + H+ + Phosphate  (cytoplasm)
   Rhea 51908, 51911; MetaNetX MNXR102042

2. DTTP nucleotidohydrolase (NTP9), EC 3.6.1.39, 3.6.1.5
   DTTP + H2O -> DTDP + H+ + Phosphate  (cytoplasm)
   Rhea 19015, 19016; KEGG R02095; MetaNetX MNXR102048

3. 5-Methylcytosine aminohydrolase (MCSNAH), EC 3.5.4.1
   5-Methylcytosine + H2O + H+ -> Ammonium + Thymine  (cytoplasm)
   Rhea 30761, 30762; KEGG R01411; MetaNetX MNXR101425

4. NTP8, EC 3.6.1.39, 3.6.1.15
   DUTP + H2O -> DUDP + H+ + Phosphate  (cytoplasm)
   KEGG R02330; MetaNetX MNXR102047

5. CTP synthase  NH3 (CTPS1), EC 6.3.4.2
   ATP + Ammonium + UTP -> ADP + CTP + 2 H+ + Phosphate  (cytoplasm)
   Rhea 16599, 16600; KEGG R00571; MetaNetX MNXR96944

6. NTP6, EC 3.6.1.15
   DCTP + H2O -> DCDP + H+ + Phosphate  (cytoplasm)
   MetaNetX MNXR102046